One subsystem of Evidenced-Zma-Model_SEED_model (cropsinsilico/tissue-specific-FBA-models), a genome-scale metabolic model of Zea mays: 4 reactions and 9 genes.
The model file names no subsystems; reactions are grouped by the subsystem or pathway that their identifiers have in BiGG, VMH, KEGG or MetaCyc, so a group may be only a fragment of its pathway.

1. thiosulfate thiotransferase, EC 2.8.1.1
   H2S2O3 + Blausaeure <-> Sulfite + Thiocyanate + H+  (cytosol_0)
   Genes: GRMZM2G029262_T03.CDS or GRMZM2G048085_T04.CDS or GRMZM2G029262_T02.CDS or GRMZM2G029262_T01.CDS or GRMZM2G048085_T01.CDS or GRMZM2G048085_T03.CDS or GRMZM2G029262_T05.CDS or GRMZM2G029262_T04.CDS or GRMZM2G048085_T02.CDS

2. rhodanase_d0, EC 2.8.1.1
   H2S2O3 + Blausaeure <-> Sulfite + Thiocyanate + H+  (plastid_0)
   Genes: GRMZM2G048085_T01.CDS or GRMZM2G048085_T04.CDS or GRMZM2G048085_T03.CDS or GRMZM2G048085_T02.CDS

3. Thiosulfate sulfurtransferase m0, EC 2.8.1.1
   H2S2O3 + Blausaeure <-> Sulfite + Thiocyanate + H+  (mitochondria_0)
   Genes: GRMZM2G029262_T03.CDS or GRMZM2G029262_T05.CDS or GRMZM2G029262_T02.CDS or GRMZM2G029262_T04.CDS or GRMZM2G029262_T01.CDS

4. thiosulfate thiotransferase n0, EC 2.8.1.1
   H2S2O3 + Blausaeure <-> Sulfite + Thiocyanate + H+  (nucleus_0)
   Genes: GRMZM2G029262_T03.CDS or GRMZM2G029262_T05.CDS or GRMZM2G029262_T02.CDS or GRMZM2G029262_T04.CDS or GRMZM2G029262_T01.CDS

Genes: GRMZM2G029262_T03.CDS, GRMZM2G048085_T04.CDS, GRMZM2G029262_T02.CDS, GRMZM2G029262_T01.CDS, GRMZM2G048085_T01.CDS, GRMZM2G048085_T03.CDS, GRMZM2G029262_T05.CDS, GRMZM2G029262_T04.CDS, GRMZM2G048085_T02.CDS

Subsystem: thiosulfate disproportionation IV (rhodanese)